allOutput (diCenzo-GC/Rhizobium_review_article): Reactions with no subsystem (part 2 of 4)
Organism: an organism or community that the file does not name
245 reactions and 227 genes.

63. MMPE(C34:2) cyclopropanation
   S-Adenosyl-L-methionine + Monomethyl-phosphatidylethanolamine-1-cis-vaccenoyl-2-palmitoleoyl → S-Adenosyl-homocysteine + H+ + Monomethyl-phosphatidylethanolamine-1-cis-vaccenoyl-2-palmitoleoyl(cyclopropanated)  (cytosol)
   Genes: smc02654
   Note: PROTEIN_ASSOCIATION:Cfa2;KEGG_RID:R03411;PROTEIN_CLASS:2.1.1.79;SUPPORT_LEVEL:Experimental;REFERENCES:Basconcillo et al 2009a

64. MMPE(C34:2 2) cyclopropanation
   S-Adenosyl-L-methionine + Monomethyl-phosphatidylethanolamine-1-cis-vaccenoyl-2-palmitoleoyl → S-Adenosyl-homocysteine + H+ + Monomethyl-phosphatidylethanolamine-1-cis-vaccenoyl(cyclopropanated)-2-palmitoleoyl  (cytosol)
   Genes: smc02654
   Note: PROTEIN_ASSOCIATION:Cfa2;KEGG_RID:R03411;PROTEIN_CLASS:2.1.1.79;SUPPORT_LEVEL:Experimental;REFERENCES:Basconcillo et al 2009a

65. Overall OL reaction
   5.3 Ornithine-1-cis-vaccenoyl-2-cis-vaccenoyl(cyclopropanated) + 49.8 Ornithine-1-steric-2-cis-vaccenoyl(cyclopropanated) + 0.6 Ornithine-1-cis-vaccenoyl(cyclopropanated)-2-cis-vaccenoyl(cyclopropanated) + 0.5 Ornithine-1-palmitic-2-cis-vaccenoyl + 0.7 Ornithine-1-steric-2-palmitoleoyl + Ornithine-1-palmitic-2-cis-vaccenoyl(cyclopropanated) + 2.1 Ornithine-1-steric-2-palmitoleoyl(cyclopropanated) + 3 Ornithine-1-cis-vaccenoyl-2-cis-vaccenoyl + 37.1 Ornithine-1-steric-2-cis-vaccenoyl → Total OL lipids  (cytosol)
   Note: PROTEIN_ASSOCIATION:;KEGG_RID:;PROTEIN_CLASS:;SUPPORT_LEVEL:Experimental;REFERENCES:;A reaction to combine the different OLs in the correct ratio (Basconcillo et al 2009b).

66. OL(C18:1/C18:1) cyclopropanation
   S-Adenosyl-L-methionine + Ornithine-1-cis-vaccenoyl-2-cis-vaccenoyl → S-Adenosyl-homocysteine + H+ + Ornithine-1-cis-vaccenoyl-2-cis-vaccenoyl(cyclopropanated)  (cytosol)
   Genes: smc02654
   Note: PROTEIN_ASSOCIATION:Cfa2;KEGG_RID:R03411;PROTEIN_CLASS:2.1.1.79;SUPPORT_LEVEL:Experimental;REFERENCES:Basconcillo et al 2009a

67. OL(C18:1/C19:1) cyclopropanation
   S-Adenosyl-L-methionine + Ornithine-1-cis-vaccenoyl-2-cis-vaccenoyl(cyclopropanated) → S-Adenosyl-homocysteine + H+ + Ornithine-1-cis-vaccenoyl(cyclopropanated)-2-cis-vaccenoyl(cyclopropanated)  (cytosol)
   Genes: smc02654
   Note: PROTEIN_ASSOCIATION:Cfa2;KEGG_RID:R03411;PROTEIN_CLASS:2.1.1.79;SUPPORT_LEVEL:Experimental;REFERENCES:Basconcillo et al 2009a

68. OL(C18:0/C16:1) cyclopropanation
   S-Adenosyl-L-methionine + Ornithine-1-steric-2-palmitoleoyl → S-Adenosyl-homocysteine + H+ + Ornithine-1-steric-2-palmitoleoyl(cyclopropanated)  (cytosol)
   Genes: smc02654
   Note: PROTEIN_ASSOCIATION:Cfa2;KEGG_RID:R03411;PROTEIN_CLASS:2.1.1.79;SUPPORT_LEVEL:Experimental;REFERENCES:Basconcillo et al 2009a

69. OL(C16:0/C18:1) cyclopropanation
   S-Adenosyl-L-methionine + Ornithine-1-palmitic-2-cis-vaccenoyl → S-Adenosyl-homocysteine + H+ + Ornithine-1-palmitic-2-cis-vaccenoyl(cyclopropanated)  (cytosol)
   Genes: smc02654
   Note: PROTEIN_ASSOCIATION:Cfa2;KEGG_RID:R03411;PROTEIN_CLASS:2.1.1.79;SUPPORT_LEVEL:Experimental;REFERENCES:Basconcillo et al 2009a

70. C18:1-SN-glycerol-3-phosphate acetyltransferase reaction 2
   Glycerol-3-phosphate + cis-vaccenoyl-phosphate → Phosphate + 1-cis-vaccenoyl-sn-glycerol-3-phosphate  (cytosol)
   Genes: smc01362
   Note: PROTEIN_ASSOCIATION:PlsY;KEGG_RID:R00851;PROTEIN_CLASS:2.3.1.15;SUPPORT_LEVEL:Experimental;REFERENCES:This study;The smc01362 gene is annotated as encoding a hypothetical transmembrane protein.  However, its product shows similarity to PlsY proteins and it appeared essential in this TnSeq data.  Therefore, we have annotated this gene as plsY.

71. C16:1-SN-glycerol-3-phosphate acetyltransferase (C18:1)
   1-cis-vaccenoyl-sn-glycerol-3-phosphate + palmitoleoyl-ACP → ACP + 1-cis-vaccenoyl-2-palmitoleoyl-sn-glycerol-3-phosphate  (cytosol)
   Genes: smc02096
   Note: PROTEIN_ASSOCIATION:PlsC;KEGG_RID:R02241;PROTEIN_CLASS:2.3.1.51;SUPPORT_LEVEL:Experimental;REFERENCES:Basconcillo et al 2009b; This study;Mutations of plsC result in a slow growth phenotype with some cell lysis in liquid cultures (Basconcillo et al 2009).  However, in this TnSeq data, mutations of plsC appeared less severe in the strain lacking pSymA and pSymB, likely because these strains already show a slow growth phenotype.

72. Phosphatidate cytidylyltransferase (C34:2)
   CTP + 1-cis-vaccenoyl-2-palmitoleoyl-sn-glycerol-3-phosphate ⇌ PPi + CDP-1-cis-vaccenoyl-2-palmitoleoyl-sn-glycerol-3-phosphate  (cytosol)
   Genes: smc02096
   Note: PROTEIN_ASSOCIATION:CdsA;KEGG_RID:R01799;PROTEIN_CLASS:2.7.7.41;SUPPORT_LEVEL:Experimental;REFERENCES:This study

73. Phosphatidylglycerol synthase (C34:2)
   Glycerol-3-phosphate + CDP-1-cis-vaccenoyl-2-palmitoleoyl-sn-glycerol-3-phosphate ⇌ CMP + Phosphatidylglycerophosphate-1-cis-vaccenoyl-2-palmitoleoyl  (cytosol)
   Genes: smc00601
   Note: PROTEIN_ASSOCIATION:PgsA;KEGG_RID:R01801;PROTEIN_CLASS:2.7.8.5;SUPPORT_LEVEL:Experimental;REFERENCES:This study

74. Phosphatidylglycerol phosphatase (C34:2)
   H2O + Phosphatidylglycerophosphate-1-cis-vaccenoyl-2-palmitoleoyl → Phosphate + H+ + Phosphatidylglycerol-1-cis-vaccenoyl-2-palmitoleoyl  (cytosol)
   Genes: smc04406 or UnknownC
   Note: PROTEIN_ASSOCIATION:(Smc04406 or UnknownC);KEGG_RID:R02029;PROTEIN_CLASS:3.1.3.27;SUPPORT_LEVEL:Predicted;REFERENCES:;The enzyme catalyzing this reaction has not been identified in S. meliloti.  Smc04406 shows some similarity to these enzymes and is therefore a candidate, but this has not been tested.  Additionally, its deletion does not appear lethal (TnSeq), suggesting another enzyme has this activity as well (or in place of).

75. PG(C34:2) cyclopropanation
   S-Adenosyl-L-methionine + Phosphatidylglycerol-1-cis-vaccenoyl-2-palmitoleoyl → S-Adenosyl-homocysteine + H+ + Phosphatidylglycerol-1-cis-vaccenoyl-2-palmitoleoyl(cyclopropanated)  (cytosol)
   Genes: smc02654
   Note: PROTEIN_ASSOCIATION:Cfa2;KEGG_RID:R03411;PROTEIN_CLASS:2.1.1.79;SUPPORT_LEVEL:Experimental;REFERENCES:Basconcillo et al 2009a

76. Overall PG reaction
   1.4 Phosphatidylglycerol-1 2-palmitic-2-palmitic + 1.8 Phosphatidylglycerol-1-cis-vaccenoyl-2-palmitoleoyl + 24.9 Phosphatidylglycerol-1-cis-vaccenoyl-2-palmitic + 1.7 Phosphatidylglycerol-1-palmitic-2-cis-vaccenoyl + 1.1 Phosphatidylglycerol-1-cis-vaccenoyl-2-palmitoleoyl(cyclopropanated) + 1.1 Phosphatidylglycerol-1-cis-vaccenoyl(cyclopropanated)-2-palmitoleoyl + 2.6 Phosphatidylglycerol-1-cis-vaccenoyl(cyclopropanated)-2-palmitic + 57.3 Phosphatidylglycerol-1-cis-vaccenoyl-2-cis-vaccenoyl + 7.3 Phosphatidylglycerol-1-cis-vaccenoyl(cyclopropanated)-2-cis-vaccenoyl + 0.3 Phosphatidylglycerol-1-cis-vaccenoyl(cyclopropanated)-2-cis-vaccenoyl(cyclopropanated) + 0.4 Phosphatidylglycerol-1-palmitoleoyl-2-palmitic → Total PG lipids  (cytosol)
   Note: PROTEIN_ASSOCIATION:;KEGG_RID:;PROTEIN_CLASS:;SUPPORT_LEVEL:Experimental;REFERENCES:;A reaction to combine the different PGs in the correct ratio (Basconcillo et al 2009b).

77. Cardiolipin synthase (C70:2)
   2 Phosphatidylglycerol-1-cis-vaccenoyl-2-palmitoleoyl(cyclopropanated) ⇌ Glycerol + Cardiolipin-1 2-(1-cis-vaccenoyl-2-palmitoleoyl(cyclopropanated))  (cytosol)
   Genes: smc02076 or NonEssential
   Note: PROTEIN_ASSOCIATION:(Cls or NonEssential);KEGG_RID:R02030;PROTEIN_CLASS:2.7.8.41;SUPPORT_LEVEL:Predicted;REFERENCES:;Cls appears to be the only cardiolipin synthase in the S. meliloti genome based on sequence similarity.  However, its activity in S. meliloti has not been confirmed, although the Cls in Rhizobium etli has been (Sandoval-Calderón et al 2009), and it has not been confirmed to be the only enzyme capable of performing this reaction (only Cls has this activity in R. etli).  smc02076 appeared non-essential based on this TnSeq data, but this is likely just becuase cardiolipin biosynthe

78. Cardiolipin synthase (C64:2)
   2 Phosphatidylglycerol-1-palmitoleoyl-2-palmitic ⇌ Glycerol + Cardiolipin-1 2-(1-palmitoleoyl-2-palmitic)  (cytosol)
   Genes: smc02076 or NonEssential
   Note: PROTEIN_ASSOCIATION:(Cls or NonEssential);KEGG_RID:R02030;PROTEIN_CLASS:2.7.8.41;SUPPORT_LEVEL:Predicted;REFERENCES:;Cls appears to be the only cardiolipin synthase in the S. meliloti genome based on sequence similarity.  However, its activity in S. meliloti has not been confirmed, although the Cls in Rhizobium etli has been (Sandoval-Calderón et al 2009), and it has not been confirmed to be the only enzyme capable of performing this reaction (only Cls has this activity in R. etli).  smc02076 appeared non-essential based on this TnSeq data, but this is likely just becuase cardiolipin biosynthe

79. Cardiolipin synthase (C64:0)
   2 Phosphatidylglycerol-1 2-palmitic-2-palmitic ⇌ Glycerol + Cardiolipin-1 2-(1 2-palmitic)  (cytosol)
   Genes: smc02076 or NonEssential
   Note: PROTEIN_ASSOCIATION:(Cls or NonEssential);KEGG_RID:R02030;PROTEIN_CLASS:2.7.8.41;SUPPORT_LEVEL:Predicted;REFERENCES:;Cls appears to be the only cardiolipin synthase in the S. meliloti genome based on sequence similarity.  However, its activity in S. meliloti has not been confirmed, although the Cls in Rhizobium etli has been (Sandoval-Calderón et al 2009), and it has not been confirmed to be the only enzyme capable of performing this reaction (only Cls has this activity in R. etli).  smc02076 appeared non-essential based on this TnSeq data, but this is likely just becuase cardiolipin biosynthe

80. Cardiolipin synthase (C68:4)
   2 Phosphatidylglycerol-1-cis-vaccenoyl-2-palmitoleoyl ⇌ Glycerol + Cardiolipin-1 2-(1-cis-vaccenoyl-2-palmitoleoyl)  (cytosol)
   Genes: smc02076 or NonEssential
   Note: PROTEIN_ASSOCIATION:(Cls or NonEssential);KEGG_RID:R02030;PROTEIN_CLASS:2.7.8.41;SUPPORT_LEVEL:Predicted;REFERENCES:;Cls appears to be the only cardiolipin synthase in the S. meliloti genome based on sequence similarity.  However, its activity in S. meliloti has not been confirmed, although the Cls in Rhizobium etli has been (Sandoval-Calderón et al 2009), and it has not been confirmed to be the only enzyme capable of performing this reaction (only Cls has this activity in R. etli).  smc02076 appeared non-essential based on this TnSeq data, but this is likely just becuase cardiolipin biosynthe

81. Cardiolipin synthase (C68:2)
   2 Phosphatidylglycerol-1-cis-vaccenoyl-2-palmitic ⇌ Glycerol + Cardiolipin-1 2-(1-cis-vaccenoyl-2-palmitic)  (cytosol)
   Genes: smc02076 or NonEssential
   Note: PROTEIN_ASSOCIATION:(Cls or NonEssential);KEGG_RID:R02030;PROTEIN_CLASS:2.7.8.41;SUPPORT_LEVEL:Predicted;REFERENCES:;Cls appears to be the only cardiolipin synthase in the S. meliloti genome based on sequence similarity.  However, its activity in S. meliloti has not been confirmed, although the Cls in Rhizobium etli has been (Sandoval-Calderón et al 2009), and it has not been confirmed to be the only enzyme capable of performing this reaction (only Cls has this activity in R. etli).  smc02076 appeared non-essential based on this TnSeq data, but this is likely just becuase cardiolipin biosynthe

82. Cardiolipin synthase (C68:2 2)
   2 Phosphatidylglycerol-1-palmitic-2-cis-vaccenoyl ⇌ Glycerol + Cardiolipin-1 2-(1-palmitoleoyl-2-palmitic)  (cytosol)
   Genes: smc02076 or NonEssential
   Note: PROTEIN_ASSOCIATION:(Cls or NonEssential);KEGG_RID:R02030;PROTEIN_CLASS:2.7.8.41;SUPPORT_LEVEL:Predicted;REFERENCES:;Cls appears to be the only cardiolipin synthase in the S. meliloti genome based on sequence similarity.  However, its activity in S. meliloti has not been confirmed, although the Cls in Rhizobium etli has been (Sandoval-Calderón et al 2009), and it has not been confirmed to be the only enzyme capable of performing this reaction (only Cls has this activity in R. etli).  smc02076 appeared non-essential based on this TnSeq data, but this is likely just becuase cardiolipin biosynthe

83. Cardiolipin synthase (C70:2 2)
   2 Phosphatidylglycerol-1-cis-vaccenoyl(cyclopropanated)-2-palmitoleoyl ⇌ Glycerol + Cardiolipin-1 2-(1-cis-vaccenoyl(cyclopropanated)-2-palmitoleoyl)  (cytosol)
   Genes: smc02076 or NonEssential
   Note: PROTEIN_ASSOCIATION:(Cls or NonEssential);KEGG_RID:R02030;PROTEIN_CLASS:2.7.8.41;SUPPORT_LEVEL:Predicted;REFERENCES:;Cls appears to be the only cardiolipin synthase in the S. meliloti genome based on sequence similarity.  However, its activity in S. meliloti has not been confirmed, although the Cls in Rhizobium etli has been (Sandoval-Calderón et al 2009), and it has not been confirmed to be the only enzyme capable of performing this reaction (only Cls has this activity in R. etli).  smc02076 appeared non-essential based on this TnSeq data, but this is likely just becuase cardiolipin biosynthe

84. Cardiolipin synthase (C70:2)
   2 Phosphatidylglycerol-1-cis-vaccenoyl(cyclopropanated)-2-palmitic ⇌ Glycerol + Cardiolipin-1 2-(1-cis-vaccenoyl(cyclopropanated)-2-palmitic)  (cytosol)
   Genes: smc02076 or NonEssential
   Note: PROTEIN_ASSOCIATION:(Cls or NonEssential);KEGG_RID:R02030;PROTEIN_CLASS:2.7.8.41;SUPPORT_LEVEL:Predicted;REFERENCES:;Cls appears to be the only cardiolipin synthase in the S. meliloti genome based on sequence similarity.  However, its activity in S. meliloti has not been confirmed, although the Cls in Rhizobium etli has been (Sandoval-Calderón et al 2009), and it has not been confirmed to be the only enzyme capable of performing this reaction (only Cls has this activity in R. etli).  smc02076 appeared non-essential based on this TnSeq data, but this is likely just becuase cardiolipin biosynthe

85. Cardiolipin synthase (C72:4)
   2 Phosphatidylglycerol-1-cis-vaccenoyl-2-cis-vaccenoyl ⇌ Glycerol + Cardiolipin-1 2-(1-cis-vaccenoyl-2-cis-vaccenoyl)  (cytosol)
   Genes: smc02076 or NonEssential
   Note: PROTEIN_ASSOCIATION:(Cls or NonEssential);KEGG_RID:R02030;PROTEIN_CLASS:2.7.8.41;SUPPORT_LEVEL:Predicted;REFERENCES:;Cls appears to be the only cardiolipin synthase in the S. meliloti genome based on sequence similarity.  However, its activity in S. meliloti has not been confirmed, although the Cls in Rhizobium etli has been (Sandoval-Calderón et al 2009), and it has not been confirmed to be the only enzyme capable of performing this reaction (only Cls has this activity in R. etli).  smc02076 appeared non-essential based on this TnSeq data, but this is likely just becuase cardiolipin biosynthe

86. Cardiolipin synthase (C74:4)
   2 Phosphatidylglycerol-1-cis-vaccenoyl(cyclopropanated)-2-cis-vaccenoyl ⇌ Glycerol + Cardiolipin-1 2-(1-cis-vaccenoyl(cyclopropanated)-2-cis-vaccenoyl)  (cytosol)
   Genes: smc02076 or NonEssential
   Note: PROTEIN_ASSOCIATION:(Cls or NonEssential);KEGG_RID:R02030;PROTEIN_CLASS:2.7.8.41;SUPPORT_LEVEL:Predicted;REFERENCES:;Cls appears to be the only cardiolipin synthase in the S. meliloti genome based on sequence similarity.  However, its activity in S. meliloti has not been confirmed, although the Cls in Rhizobium etli has been (Sandoval-Calderón et al 2009), and it has not been confirmed to be the only enzyme capable of performing this reaction (only Cls has this activity in R. etli).  smc02076 appeared non-essential based on this TnSeq data, but this is likely just becuase cardiolipin biosynthe

87. Cardiolipin synthase (C76:4)
   2 Phosphatidylglycerol-1-cis-vaccenoyl(cyclopropanated)-2-cis-vaccenoyl(cyclopropanated) ⇌ Glycerol + Cardiolipin-1 2-(1-cis-vaccenoyl(cyclopropanated)-2-cis-vaccenoyl(cyclopropanated))  (cytosol)
   Genes: smc02076 or NonEssential
   Note: PROTEIN_ASSOCIATION:(Cls or NonEssential);KEGG_RID:R02030;PROTEIN_CLASS:2.7.8.41;SUPPORT_LEVEL:Predicted;REFERENCES:;Cls appears to be the only cardiolipin synthase in the S. meliloti genome based on sequence similarity.  However, its activity in S. meliloti has not been confirmed, although the Cls in Rhizobium etli has been (Sandoval-Calderón et al 2009), and it has not been confirmed to be the only enzyme capable of performing this reaction (only Cls has this activity in R. etli).  smc02076 appeared non-essential based on this TnSeq data, but this is likely just becuase cardiolipin biosynthe

88. Overall CL reaction
   0.4 Cardiolipin-1 2-(1-palmitoleoyl-2-palmitic) + 7.3 Cardiolipin-1 2-(1-cis-vaccenoyl(cyclopropanated)-2-cis-vaccenoyl) + 0.3 Cardiolipin-1 2-(1-cis-vaccenoyl(cyclopropanated)-2-cis-vaccenoyl(cyclopropanated)) + 1.4 Cardiolipin-1 2-(1 2-palmitic) + 1.8 Cardiolipin-1 2-(1-cis-vaccenoyl-2-palmitoleoyl) + 24.9 Cardiolipin-1 2-(1-cis-vaccenoyl-2-palmitic) + 1.7 Cardiolipin-1 2-(1-palmitoleoyl-2-palmitic) + 1.1 Cardiolipin-1 2-(1-cis-vaccenoyl-2-palmitoleoyl(cyclopropanated)) + 1.1 Cardiolipin-1 2-(1-cis-vaccenoyl(cyclopropanated)-2-palmitoleoyl) + 2.6 Cardiolipin-1 2-(1-cis-vaccenoyl(cyclopropanated)-2-palmitic) + 57.3 Cardiolipin-1 2-(1-cis-vaccenoyl-2-cis-vaccenoyl) → Total CL lipids  (cytosol)
   Note: PROTEIN_ASSOCIATION:;KEGG_RID:;PROTEIN_CLASS:;SUPPORT_LEVEL:Predicted;REFERENCES:;A reaction to combine the different CLs in the desired ratio.  The ratio of CLs in S. meliloti has not been reported.  But as CLs are formed by the condensation of two PG molecules, we used the same ratio as that reported for PGs as an approximation (Basconcillo et al 2009b).

89. PG(C34:2 2) cyclopropanation
   S-Adenosyl-L-methionine + Phosphatidylglycerol-1-cis-vaccenoyl-2-palmitoleoyl → S-Adenosyl-homocysteine + H+ + Phosphatidylglycerol-1-cis-vaccenoyl(cyclopropanated)-2-palmitoleoyl  (cytosol)
   Genes: smc02654
   Note: PROTEIN_ASSOCIATION:Cfa2;KEGG_RID:R03411;PROTEIN_CLASS:2.1.1.79;SUPPORT_LEVEL:Experimental;REFERENCES:Basconcillo et al 2009a

90. Phosphatidylserine syntase (34:2)
   L-Serine + CDP-1-cis-vaccenoyl-2-palmitoleoyl-sn-glycerol-3-phosphate → CMP + H+ + Phosphatidylserine-1-cis-vaccenoyl-2-palmitoleoyl  (cytosol)
   Genes: smc00552
   Note: PROTEIN_ASSOCIATION:PssA;KEGG_RID:R01800;PROTEIN_CLASS:2.7.8.8;SUPPORT_LEVEL:Experimental;REFERENCES:Sohlenkamp et al 2004; This study

91. Phosphatidylserine decarboxylase (34:2)
   2 H+ + Phosphatidylserine-1-cis-vaccenoyl-2-palmitoleoyl ⇌ CO2 + Phosphatidylethanolamine-1-cis-vaccenoyl-2-palmitoleoyl  (cytosol)
   Genes: smc00551
   Note: PROTEIN_ASSOCIATION:Psd;KEGG_RID:R02055;PROTEIN_CLASS:4.1.1.65;SUPPORT_LEVEL:Experimental;REFERENCES:Vences-Guzmán et al 2008; This study

92. PE(C35:2) cyclopropanation
   S-Adenosyl-L-methionine + Phosphatidylethanolamine-1-cis-vaccenoyl-2-palmitoleoyl → S-Adenosyl-homocysteine + H+ + Phosphatidylethanolamine-1-cis-vaccenoyl-2-palmitoloeyl(cyclopropanated)  (cytosol)
   Genes: smc02654
   Note: PROTEIN_ASSOCIATION:Cfa2;KEGG_RID:R03411;PROTEIN_CLASS:2.1.1.79;SUPPORT_LEVEL:Experimental;REFERENCES:Basconcillo et al 2009a

93. Overall PE reaction
   35.5 Phosphatidylethanolamine-1-cis-vaccenoyl(cyclopropanated)-2-cis-vaccenoyl + 4.4 Phosphatidylethanolamine-1-cis-vaccenoyl(cyclopropanated)-2-cis-vaccenoyl(cyclopropanated) + 0.9 Phosphatidylethanolamine-1-cis-vaccenoyl-2-palmitoleoyl + 7 Phosphatidylethanolamine-1-cis-vaccenoyl-2-palmitic + 1.05 Phosphatidylethanolamine-1-cis-vaccenoyl-2-palmitoloeyl(cyclopropanated) + 1.05 Phosphatidylethanolamine-1-cis-vaccenoyl(cyclopropanated)-2-palmitoloeyl + 2.9 Phosphatidylethanolamine-1-cis-vaccenoyl(cyclopropanated)-2-palmitic + 47.2 Phosphatidylethanolamine-1 2-cis-vaccenoyl → Total PE lipids  (cytosol)
   Note: PROTEIN_ASSOCIATION:;KEGG_RID:;PROTEIN_CLASS:;SUPPORT_LEVEL:Predicted;REFERENCES:;A reaction to combine the different PEs in the desired ratio.  As the ratio of PEs in S. meliloti has not been studied, the ratio was approximated by using the same as the ratio of PCs as PEs are a substrate for the synthesis of PCs (Basconcillo et al 2009b).

94. PE(C35:2 2) cyclopropanation
   S-Adenosyl-L-methionine + Phosphatidylethanolamine-1-cis-vaccenoyl-2-palmitoleoyl → S-Adenosyl-homocysteine + H+ + Phosphatidylethanolamine-1-cis-vaccenoyl(cyclopropanated)-2-palmitoloeyl  (cytosol)
   Genes: smc02654
   Note: PROTEIN_ASSOCIATION:Cfa2;KEGG_RID:R03411;PROTEIN_CLASS:2.1.1.79;SUPPORT_LEVEL:Experimental;REFERENCES:Basconcillo et al 2009a

95. Diacylglycerol kinase (34:2)
   ATP + 1-cis-vaccenoyl-2-palmitoleoyl ⇌ ADP + 1-cis-vaccenoyl-2-palmitoleoyl-sn-glycerol-3-phosphate  (cytosol)
   Genes: smc04213
   Note: PROTEIN_ASSOCIATION:DgkA;KEGG_RID:R02240;PROTEIN_CLASS:2.7.1.107;SUPPORT_LEVEL:Experimental but incomplete;REFERENCES:Miller et al 1992;Experimental data is consistent with DgkA catalyzing the annotated function.  However, it is not know whether this is the only enzyme in the S. meliloti proteome capable of performing this reaction.

96. C16:0-SN-glycerol-3-phosphate acetyltransferase (C18:1)
   hexadecanoyl-acp + 1-cis-vaccenoyl-sn-glycerol-3-phosphate → ACP + 1-cis-vaccenoyl-2-palmitic-sn-glycerol-3-phosphate  (cytosol)
   Genes: smc02096
   Note: PROTEIN_ASSOCIATION:PlsC;KEGG_RID:R02241;PROTEIN_CLASS:2.3.1.51;SUPPORT_LEVEL:Experimental;REFERENCES:Basconcillo et al 2009b; This study;Mutations of plsC result in a slow growth phenotype with some cell lysis in liquid cultures (Basconcillo et al 2009).  However, in this TnSeq data, mutations of plsC appeared less severe in the strain lacking pSymA and pSymB, likely because these strains already show a slow growth phenotype.

97. Phosphatidate cytidylyltransferase (C34:1)
   CTP + 1-cis-vaccenoyl-2-palmitic-sn-glycerol-3-phosphate ⇌ PPi + CDP-1-cis-vaccenoyl-2-palmitic-sn-glycerol-3-phosphate  (cytosol)
   Genes: smc02096
   Note: PROTEIN_ASSOCIATION:CdsA;KEGG_RID:R01799;PROTEIN_CLASS:2.7.7.41;SUPPORT_LEVEL:Experimental;REFERENCES:This study

98. Phosphatidylglycerol synthase (C34:1)
   Glycerol-3-phosphate + CDP-1-cis-vaccenoyl-2-palmitic-sn-glycerol-3-phosphate ⇌ CMP + Phosphatidylglycerophosphate-1-cis-vaccenoyl-2-palmitic  (cytosol)
   Genes: smc00601
   Note: PROTEIN_ASSOCIATION:PgsA;KEGG_RID:R01801;PROTEIN_CLASS:2.7.8.5;SUPPORT_LEVEL:Experimental;REFERENCES:This study

99. Phosphatidylglycerol phosphatase (C34:1)
   H2O + Phosphatidylglycerophosphate-1-cis-vaccenoyl-2-palmitic → Phosphate + H+ + Phosphatidylglycerol-1-cis-vaccenoyl-2-palmitic  (cytosol)
   Genes: smc04406 or UnknownC
   Note: PROTEIN_ASSOCIATION:(Smc04406 or UnknownC);KEGG_RID:R02029;PROTEIN_CLASS:3.1.3.27;SUPPORT_LEVEL:Predicted;REFERENCES:;The enzyme catalyzing this reaction has not been identified in S. meliloti.  Smc04406 shows some similarity to these enzymes and is therefore a candidate, but this has not been tested.  Additionally, its deletion does not appear lethal (TnSeq), suggesting another enzyme has this activity as well (or in place of).

100. PG(C34:1) cyclopropanation
   S-Adenosyl-L-methionine + Phosphatidylglycerol-1-cis-vaccenoyl-2-palmitic → S-Adenosyl-homocysteine + H+ + Phosphatidylglycerol-1-cis-vaccenoyl(cyclopropanated)-2-palmitic  (cytosol)
   Genes: smc02654
   Note: PROTEIN_ASSOCIATION:Cfa2;KEGG_RID:R03411;PROTEIN_CLASS:2.1.1.79;SUPPORT_LEVEL:Experimental;REFERENCES:Basconcillo et al 2009a

101. Phosphatidylserine syntase (34:1)
   L-Serine + CDP-1-cis-vaccenoyl-2-palmitic-sn-glycerol-3-phosphate → CMP + H+ + Phosphatidylserine-1-cis-vaccenoyl-2-palmitic  (cytosol)
   Genes: smc00552
   Note: PROTEIN_ASSOCIATION:PssA;KEGG_RID:R01800;PROTEIN_CLASS:2.7.8.8;SUPPORT_LEVEL:Experimental;REFERENCES:Sohlenkamp et al 2004; This study

102. Phosphatidylserine decarboxylase (34:1)
   2 H+ + Phosphatidylserine-1-cis-vaccenoyl-2-palmitic ⇌ CO2 + Phosphatidylethanolamine-1-cis-vaccenoyl-2-palmitic  (cytosol)
   Genes: smc00551
   Note: PROTEIN_ASSOCIATION:Psd;KEGG_RID:R02055;PROTEIN_CLASS:4.1.1.65;SUPPORT_LEVEL:Experimental;REFERENCES:Vences-Guzmán et al 2008; This study

103. PE(C35:1) cyclopropanation
   S-Adenosyl-L-methionine + Phosphatidylethanolamine-1-cis-vaccenoyl-2-palmitic → S-Adenosyl-homocysteine + H+ + Phosphatidylethanolamine-1-cis-vaccenoyl(cyclopropanated)-2-palmitic  (cytosol)
   Genes: smc02654
   Note: PROTEIN_ASSOCIATION:Cfa2;KEGG_RID:R03411;PROTEIN_CLASS:2.1.1.79;SUPPORT_LEVEL:Experimental;REFERENCES:Basconcillo et al 2009a

104. Diacylglycerol kinase (34:1)
   ATP + 1-cis-vaccenoyl-2-palmitic ⇌ ADP + 1-cis-vaccenoyl-2-palmitic-sn-glycerol-3-phosphate  (cytosol)
   Genes: smc04213
   Note: PROTEIN_ASSOCIATION:DgkA;KEGG_RID:R02240;PROTEIN_CLASS:2.7.1.107;SUPPORT_LEVEL:Experimental but incomplete;REFERENCES:Miller et al 1992;Experimental data is consistent with DgkA catalyzing the annotated function.  However, it is not know whether this is the only enzyme in the S. meliloti proteome capable of performing this reaction.

105. C18:1-SN-glycerol-3-phosphate acetyltransferase (C18:1)
   1-cis-vaccenoyl-sn-glycerol-3-phosphate + cis-vaccenoyl-ACP → ACP + 1-cis-vaccenoyl-2-cis-vaccenoyl-sn-glycerol-3-phosphate  (cytosol)
   Genes: smc02490 or smc02158
   Note: PROTEIN_ASSOCIATION:(Smc02490 or Smc02158);KEGG_RID:R02241;PROTEIN_CLASS:2.3.1.51;SUPPORT_LEVEL:Predicted;REFERENCES:;Previous work (Basconcillo et al 2009) indicated that a plsC mutant did not impair the addition of C18 fatty acids, suggesting another enzyme(s) must fulfill this reaction.  The indicated enzymes are possible candidates, and PlsC could also potentially play a role as well.

106. Phosphatidate cytidylyltransferase (C36:2)
   CTP + 1-cis-vaccenoyl-2-cis-vaccenoyl-sn-glycerol-3-phosphate ⇌ PPi + CDP-1-cis-vaccenoyl-2-cis-vaccenoyl-sn-glycerol-3-phosphate  (cytosol)
   Genes: smc02096
   Note: PROTEIN_ASSOCIATION:CdsA;KEGG_RID:R01799;PROTEIN_CLASS:2.7.7.41;SUPPORT_LEVEL:Experimental;REFERENCES:This study

107. Phosphatidylglycerol synthase (C36:2)
   Glycerol-3-phosphate + CDP-1-cis-vaccenoyl-2-cis-vaccenoyl-sn-glycerol-3-phosphate ⇌ CMP + Phosphatidylglycerophosphate-1-cis-vaccenoyl-2-cis-vaccenoyl  (cytosol)
   Genes: smc00601
   Note: PROTEIN_ASSOCIATION:PgsA;KEGG_RID:R01801;PROTEIN_CLASS:2.7.8.5;SUPPORT_LEVEL:Experimental;REFERENCES:This study

108. Phosphatidylglycerol phosphatase (C36:2)
   H2O + Phosphatidylglycerophosphate-1-cis-vaccenoyl-2-cis-vaccenoyl → Phosphate + H+ + Phosphatidylglycerol-1-cis-vaccenoyl-2-cis-vaccenoyl  (cytosol)
   Genes: smc04406 or UnknownC
   Note: PROTEIN_ASSOCIATION:(Smc04406 or UnknownC);KEGG_RID:R02029;PROTEIN_CLASS:3.1.3.27;SUPPORT_LEVEL:Predicted;REFERENCES:;The enzyme catalyzing this reaction has not been identified in S. meliloti.  Smc04406 shows some similarity to these enzymes and is therefore a candidate, but this has not been tested.  Additionally, its deletion does not appear lethal (TnSeq), suggesting another enzyme has this activity as well (or in place of).

109. PG(C36:2) cyclopropanation
   S-Adenosyl-L-methionine + Phosphatidylglycerol-1-cis-vaccenoyl-2-cis-vaccenoyl → S-Adenosyl-homocysteine + H+ + Phosphatidylglycerol-1-cis-vaccenoyl(cyclopropanated)-2-cis-vaccenoyl  (cytosol)
   Genes: smc02654
   Note: PROTEIN_ASSOCIATION:Cfa2;KEGG_RID:R03411;PROTEIN_CLASS:2.1.1.79;SUPPORT_LEVEL:Experimental;REFERENCES:Basconcillo et al 2009a

110. PG(C37:2) cyclopropanation
   S-Adenosyl-L-methionine + Phosphatidylglycerol-1-cis-vaccenoyl(cyclopropanated)-2-cis-vaccenoyl → S-Adenosyl-homocysteine + H+ + Phosphatidylglycerol-1-cis-vaccenoyl(cyclopropanated)-2-cis-vaccenoyl(cyclopropanated)  (cytosol)
   Genes: smc02654
   Note: PROTEIN_ASSOCIATION:Cfa2;KEGG_RID:R03411;PROTEIN_CLASS:2.1.1.79;SUPPORT_LEVEL:Experimental;REFERENCES:Basconcillo et al 2009a

111. Phosphatidylserine syntase (36:2)
   L-Serine + CDP-1-cis-vaccenoyl-2-cis-vaccenoyl-sn-glycerol-3-phosphate → CMP + H+ + Phosphatidylserine-1 2-cis-vaccenoyl  (cytosol)
   Genes: smc00552
   Note: PROTEIN_ASSOCIATION:PssA;KEGG_RID:R01800;PROTEIN_CLASS:2.7.8.8;SUPPORT_LEVEL:Experimental;REFERENCES:Sohlenkamp et al 2004; This study

112. Phosphatidylserine decarboxylase (36:2)
   2 H+ + Phosphatidylserine-1 2-cis-vaccenoyl ⇌ CO2 + Phosphatidylethanolamine-1 2-cis-vaccenoyl  (cytosol)
   Genes: smc00551
   Note: PROTEIN_ASSOCIATION:Psd;KEGG_RID:R02055;PROTEIN_CLASS:4.1.1.65;SUPPORT_LEVEL:Experimental;REFERENCES:Vences-Guzmán et al 2008; This study

113. PE(C36:2) cyclopropanation
   S-Adenosyl-L-methionine + Phosphatidylethanolamine-1 2-cis-vaccenoyl → S-Adenosyl-homocysteine + H+ + Phosphatidylethanolamine-1-cis-vaccenoyl(cyclopropanated)-2-cis-vaccenoyl  (cytosol)
   Genes: smc02654
   Note: PROTEIN_ASSOCIATION:Cfa2;KEGG_RID:R03411;PROTEIN_CLASS:2.1.1.79;SUPPORT_LEVEL:Experimental;REFERENCES:Basconcillo et al 2009a

114. PE(C37:2) cyclopropanation
   S-Adenosyl-L-methionine + Phosphatidylethanolamine-1-cis-vaccenoyl(cyclopropanated)-2-cis-vaccenoyl → S-Adenosyl-homocysteine + H+ + Phosphatidylethanolamine-1-cis-vaccenoyl(cyclopropanated)-2-cis-vaccenoyl(cyclopropanated)  (cytosol)
   Genes: smc02654
   Note: PROTEIN_ASSOCIATION:Cfa2;KEGG_RID:R03411;PROTEIN_CLASS:2.1.1.79;SUPPORT_LEVEL:Experimental;REFERENCES:Basconcillo et al 2009a

115. Diacylglycerol kinase (36:2)
   ATP + 1-cis-vaccenoyl-2-cis-vaccenoyl-sn-glycerol ⇌ ADP + 1-cis-vaccenoyl-2-cis-vaccenoyl-sn-glycerol-3-phosphate  (cytosol)
   Genes: smc04213
   Note: PROTEIN_ASSOCIATION:DgkA;KEGG_RID:R02240;PROTEIN_CLASS:2.7.1.107;SUPPORT_LEVEL:Experimental but incomplete;REFERENCES:Miller et al 1992;Experimental data is consistent with DgkA catalyzing the annotated function.  However, it is not know whether this is the only enzyme in the S. meliloti proteome capable of performing this reaction.

116. C18:0-SN-glycerol-3-phosphate acetyltransferase (C18:1)
   Octadecanoyl-ACP + 1-cis-vaccenoyl-sn-glycerol-3-phosphate → ACP + 1-cis-vaccenoyl-2-steric-sn-glycerol-3-phosphate  (cytosol)
   Genes: smc00714
   Note: PROTEIN_ASSOCIATION:PlsC;KEGG_RID:R02241;PROTEIN_CLASS:2.3.1.51;SUPPORT_LEVEL:Experimental;REFERENCES:Basconcillo et al 2009b

117. Diacylglycerol kinase (36:1)
   ATP + 1-cis-vaccenoyl-2-steric-sn-glycerol ⇌ ADP + 1-cis-vaccenoyl-2-steric-sn-glycerol-3-phosphate  (cytosol)
   Genes: smc04213
   Note: PROTEIN_ASSOCIATION:DgkA;KEGG_RID:R02240;PROTEIN_CLASS:2.7.1.107;SUPPORT_LEVEL:Experimental but incomplete;REFERENCES:Miller et al 1992;Experimental data is consistent with DgkA catalyzing the annotated function.  However, it is not know whether this is the only enzyme in the S. meliloti proteome capable of performing this reaction.

118. C16:0-SN-glycerol-3-phosphate acetyltransferase reaction 2
   Glycerol-3-phosphate + palmitic-phosphate → Phosphate + 1-palmitic-sn-glycerol-3-phosphate  (cytosol)
   Genes: smc01362
   Note: PROTEIN_ASSOCIATION:PlsY;KEGG_RID:R00851;PROTEIN_CLASS:2.3.1.15;SUPPORT_LEVEL:Experimental;REFERENCES:This study;The smc01362 gene is annotated as encoding a hypothetical transmembrane protein.  However, its product shows similarity to PlsY proteins and it appeared essential in this TnSeq data.  Therefore, we have annotated this gene as plsY.

119. C16:0-SN-glycerol-3-phosphate acetyltransferase (C16:0)
   hexadecanoyl-acp + 1-palmitic-sn-glycerol-3-phosphate → ACP + 1 2-palmitic-sn-glycerol-3-phosphate  (cytosol)
   Genes: smc00714
   Note: PROTEIN_ASSOCIATION:PlsC;KEGG_RID:R02241;PROTEIN_CLASS:2.3.1.51;SUPPORT_LEVEL:Experimental;REFERENCES:Basconcillo et al 2009b; This study;Mutations of plsC result in a slow growth phenotype with some cell lysis in liquid cultures (Basconcillo et al 2009).  However, in this TnSeq data, mutations of plsC appeared less severe in the strain lacking pSymA and pSymB, likely because these strains already show a slow growth phenotype.

120. Phosphatidate cytidylyltransferase (C32:0)
   CTP + 1 2-palmitic-sn-glycerol-3-phosphate ⇌ PPi + CDP-1 2-palmitic-sn-glycerol-3-phosphate  (cytosol)
   Genes: smc02096
   Note: PROTEIN_ASSOCIATION:CdsA;KEGG_RID:R01799;PROTEIN_CLASS:2.7.7.41;SUPPORT_LEVEL:Experimental;REFERENCES:This study